Exchange and demand reactions in an organism or community that the file does not name
Subsystem of model_updatedBiggDatabase (BioSystemsUM/bit-analysis), a genome-scale metabolic model of an organism or community that the file does not name. It holds 286 reactions.

Boundary reactions, extracellular space, both ways: mg2 e Magnesium; mn2 e Manganese; cro4 e Chromate; phe L e L-Phenylalanine; sel e Selenate; zn2 e Zinc; gly_glu__L_e_Gly glu L C7H11N2O5; so4 e Sulfate; glx e Glyoxylate; cl e Chloride; slnt e Selenite; glcn__D_e_D Gluconate C6H11O7; pi e Phosphate; cobalt2 e Co2+; mobd e Molybdate; tungs e Tungstate; glu D e D-Glutamate; nh4 e Ammonium; meoh e Methanol; cu2 e Copper; h e H+; ca2 e Calcium; mbdg_e_Beta Methylglucoside C7H14O6; glc D e D-Glucose; na1 e Sodium; k e Potassium; 4abz e 4-Aminobenzoate; lipoate e Lipoate.
Boundary reactions, extracellular space, closed by default: gam e D-Glucosamine; hxan e Hypoxanthine; met L e L-Methionine; cys L e L-Cysteine; man e D-Mannose; dopa e Dopamine; gly e Glycine; spmd e Spermidine; ade e Adenine; nac e Nicotinate; adn e Adenosine; ins e Inosine; acnam e N-Acetylneuraminate; thm e Thiamin; ascb L e L-Ascorbate; pydxn e Pyridoxine; orot_e_Orotate C5H3N2O4; arg L e L-Arginine; ala L e L-Alanine; ptrc e Putrescine; pydx e Pyridoxal; uri e Uridine; etha e Ethanolamine; gal e D-Galactose; glyc e Glycerol; pydam e Pyridoxamine.
Boundary reactions, extracellular space, leaves the system: tartr D e D-tartrate; 2ameph e 2-Aminoethylphosphonate; aso3 e Arsenite; tcb e Tricarballylate; feroxGfe e Ferrioxamine-G-fe; mso3 e Methanesulfonate; csn e Cytosine; glcn e D-Gluconate; 4abut e 4-Aminobutanoate; 23dappa e 2,3-diaminopropionate; dgsn e Deoxyguanosine; fe3dcit e Fe(III)dicitrate; dad 2 e Deoxyadenosine; 12ppd S e (S)-Propane-1,2-diol; agm e Agmatine; progly e L-Prolinylglycine; ura e Uracil; 2ddglcn e 2-Dehydro-3-deoxy-D-gluconate; sulfac e Sulfoacetate; metsox R L e L-methionine-R-sulfoxide; glyald e D-Glyceraldehyde; cyst L e L-Cystathionine; ethso3 e Ethanesulfonate; salchs4fe e Salmochelin-S4-Fe-III; salchs2 e Salmochelin-S2; glyc R e (R)-Glycerate; crn e L-Carnitine; bz e Benzoate; 34dhpac e 3,4-Dihydroxyphenylacetaldehyde; g3pg e Glycerophosphoglycerol; tma e Trimethylamine; feroxB e Ferrioxamine-B; rbt e Ribitol; arsni2_e_Arsenite AsH3O3; cu e Cu+; LalaDgluMdap e L-alanine-D-glutamate-meso-2,6-diaminoheptanedioate; diact_e_Diacetyl C4H6O2; duri e Deoxyuridine; cit e Citrate; xtsn e Xanthosine; quin e Quinate; tyr L e L-Tyrosine; galt e Galactitol; pacald e Phenylacetaldehyde; so3 e Sulfite; glcr e D-Glucarate; pro L e L-Proline; salchsx e Salmochelin-SX; 4hthr e 4-Hydroxy-L-threonine; tet e Tetrathionate; acon C e Cis-Aconitate; mal L e L-Malate; abt D e D-Arabitol; acser e O-Acetyl-L-serine; succ e Succinate; idon L e L-Idonate; gln L e L-Glutamine; dha e Dihydroxyacetone; galctn L e L-Galactonate; btn e Biotin; cpgn e Coprogen; sbt D e D-Sorbitol; cbi e Cobinamide; fru e D-Fructose; cytd e Cytidine; cbl1 e Cob(I)alamin; enter e Enterochelin; val L e L-Valine; 15dap e 1,5-Diaminopentane; acac e Acetoacetate; ppt e Phosphonate; doxrbcn e Doxorubicin; colipa20Oag e O-antigen-x20-core-oligosaccharide-lipid-A; glu L e L-Glutamate; frmd e Formamide; tton e Trithionate; arbtn fe3 e Aerobactin; fe3hox e Fe(III)hydroxamate; xylu L e L-Xylulose; LalaLglu e L-alanine-L-glutamate; hom L e L-Homoserine; psclys e Psicoselysine; feroxEfe e Ferrioxamine-E-fe; cd2 e Cadmium; xan e Xanthine; ac e Acetate; all D e D-Allose; pppn e Phenylpropanoate; lac D e D-Lactate; cellb e Cellobiose; maltttr e Maltotetraose; dcyt e Deoxycytidine; orn e Ornithine; pser L e O-Phospho-L-serine; feroxG e Ferrioxamine-G; inost e Myo-Inositol; lys L e L-Lysine; malthx e Maltohexaose; alaala e D-Alanyl-D-alanine; tre e Trehalose; rib D e D-Ribose; arsna_e_Arsenate AsHO4; ser L e L-Serine; acgal e N-Acetyl-D-galactosamine; mal D e D-Malate; novbcn e Novobiocin; udpglcur e UDP-D-glucuronate; rmn e L-Rhamnose; 5dglcn e 5-Dehydro-D-gluconate; trp L e L-Tryptophan; Lcyst e L-Cysteate; tym e Tyramine; icit e Isocitrate; cys D e D-Cysteine; hqn e Hydroquinone; lac L e L-Lactate; h2 e Hydrogen; frulys e Fructoselysine; ppi e Diphosphate; peamn e Phenethylamine; leu L e L-Leucine; fol e Folate; pyr e Pyruvate; 6pgc e 6-Phospho-D-gluconate; g3pi e Sn-Glycero-3-phospho-1-inositol; g3ps e Glycerophosphoserine; pep e Phosphoenolpyruvate; 3hpp e 3-Hydroxypropanoate; fum e Fumarate; airs e Aminoimidazole-riboside; fruur e D-Fructuronate; feroxE e Ferrioxamine-E; asp L e L-Aspartate; rfamp e Rifampin; 3hpppn e 3-(3-hydroxy-phenyl)propionate; 13ppd e 1,3-Propanediol; btd_RR_e_ R R 2 3 Butanediol C4H10O2; colipaOA_e_Membrane LPS mixture; xyl D e D-Xylose; 2pglyc e 2-Phosphoglycolate; crn D e D-Carnitine; butso3 e Butanesulfonate; acald e Acetaldehyde; gsn e Guanosine; arab L e L-Arabinose; acmum e N-Acetylmuramate; adocbl e Adenosylcobalamin; salchs4 e Salmochelin-S4; fe e Iron; ala B e Beta-Alanine.
Boundary reactions, extracellular space, leaves the system: mnl e D-Mannitol; tag D e D-Tagatose; 26dap M e Meso-2,6-Diaminoheptanedioate; manglyc e 2(alpha-D-Mannosyl)-D-glycerate; g3pc e Sn-Glycero-3-phosphocholine; feenter e Fe-enterobactin; pser D e D-O-Phosphoserine; gbbtn e Gamma-butyrobetaine; no3 e Nitrate; ppal e Propanal; tartr L e L-tartrate; akg e 2-Oxoglutarate; asn L e L-Asparagine; indole e Indole; salchs2fe e Salmochelin-S2-Fe-III; 12ppd R e (R)-Propane-1,2-diol; arsenb_e_ARSENOBETAINE C5H11AsO2; antim_e_Antimonite Sb; udpg e UDPglucose; 3pg e 3-Phospho-D-glycerate; ctbt e Crotonobetaine; alltn e Allantoin; 5mtr e 5-Methylthio-D-ribose; acmana e N-Acetyl-D-mannosamine; LalaDgluMdapDala e L-alanine-D-glutamate-meso-2,6-diaminoheptanedioate-D-alanine; g3pe e Sn-Glycero-3-phosphoethanolamine; ile L e L-Isoleucine; feroxBfe e Ferrioxamine-B-fe; his L e L-Histidine; gua e Guanine; acgam e N-Acetyl-D-glucosamine; oaa e Oxaloacetate; mincyc e Minocycline; LalaDglu e L-alanine-D-glutamate; galur e D-Galacturonate; ser D e D-Serine; no2 e Nitrite; tyrp e Phosphotyrosine; chor e Chorismate; uacgam e UDP-N-acetyl-D-glucosamine; din e Deoxyinosine; guln L e L-gulonate; thr L e L-Threonine; galctn D e D-Galactonate; ferrich_e_Ferrichrome C24H38FeN9O11; fald e Formaldehyde; citr L e L-Citrulline; ala D e D-Alanine; cbl2_e_Cob II alamin C62H88CoN13O14P; etoh e Ethanol; met D e D-Methionine; ferxa_e_Ferroxamine C25H46FeN6O8; maltpt e Maltopentaose; pnto R e (R)-Pantothenate; ttrcyc e Tetracycline; tsul e Thiosulfate; chtbs e N,N'-diacetylchitobiose; dxyl e 1-deoxy-D-xylulose; fecrm e Ferrichrome; cm e Chloramphenicol; udpgal e UDPgalactose; 4hoxpacd e 4-Hydroxyphenylacetaldehyde; 4hphac e 4-Hydroxyphenylacetate; 14glucan e 1,4-alpha-D-glucan; udpacgal e UDP-N-acetyl-D-galactosamine; remnant1 e Residual-atoms-of-reaction-DMBZIDSYN; for e Formate; ni2 e Nickel; ag e Silver; galct D e D-Galactarate; fuc L e L-Fucose; mmet e S-Methyl-L-methionine; skm e Shikimate; glcur e D-Glucuronate; lyx L e L-Lyxose.
Boundary reactions, cytosol, leaves the system: oxam c Oxamate; 5drib c 5'-deoxyribose; aacald c Aminoacetaldehyde; amob c S-Adenosyl-4-methylthio-2-oxobutanoate; 4crsol c P-Cresol; hmfurn c 4-hydroxy-5-methyl-3(2H)-furanone; mththf c (2R,4S)-2-methyl-2,3,3,4-tetrahydroxytetrahydrofuran.